177416.18 (emmamglass/Bacterial_Pathogens_GENRE_Database): Peptidoglycan biosynthesis
Organism: Francisella tularensis subsp. tularensis SCHU S4
7 reactions and 10 genes.
The model file names no subsystems; reactions are grouped by the subsystem or pathway that their identifiers have in BiGG, VMH, KEGG or MetaCyc, so a group may be only a fragment of its pathway.
Identifiers like halk:CUU95_12670 are KEGG genes, often of other species, which seem to stand in for this genome's matching genes.

1. Udp-N-Acetylmuramoyl-L-Alanyl-D-Glutamyl-L-Lysine:Alanyl-D-Alanine Ligase (Adp-Forming), EC 6.3.2.10
   UDP-N-acetylmuramoyl-L-alanyl-D-glutamyl-L-lysine + ATP + Ala-Ala ⇌ UDP-N-acetylmuramoyl-L-alanyl-D-glutamyl-L-lysyl-D-alanyl-D-alanine + ADP + Phosphate + H+  (cytosol)
   Genes: halk:CUU95_12670 or ftu:FTT_0422 or net:Neut_0908

2. Undecaprenyl-diphosphate phosphohydrolase, EC 3.6.1.27
   Bactoprenyl diphosphate + H2O → Phosphate + 2 H+ + Undecaprenylphosphate  (cytosol)
   Genes: psed:DM292_00360 or lyz:DCE79_17135 or bthu:YBT1518_15075

3. Udpmurac(Oyl-L-Ala-D-Gamma-Glu-L-Lys-D-Ala-D-Ala):Undecaprenyl-Phosphate Phospho-N-Acetylmuramoyl-Pentapeptide-Transferase, EC 2.7.8.13
   Undecaprenylphosphate + UDPMurAc(oyl-L-Ala-D-gamma-Glu-L-Lys-D-Ala-D-Ala) ⇌ MurAc(oyl-L-Ala-D-gamma-Glu-L-Lys-D-Ala-D-Ala)-diphospho- undecaprenol + UMP  (cytosol)
   Genes: ftq:RO31_0510

4. Udp-N-Acetylmuramoyl-L-Alanyl-Gamma-D-Glutamyl-Meso-2,6-Diaminopimeloyl-D-Alanyl-D-Alanine:Undecaprenyl-Phosphate Phospho-N-Acetylmuramoyl-Pentapeptide-Transferase, EC 2.7.8.13
   Undecaprenylphosphate + UDP-N-acetylmuramoyl-L-alanyl-D-glutamyl-6-carboxy-L-lysyl-D-alanyl- D-alanine ⇌ Undecaprenyl-diphospho-N-acetylmuramoyl-L-alanyl-D-glutamyl-meso-2-6-diaminopimeloyl-D-alanyl-D-alanine + UMP  (cytosol)
   Genes: ftq:RO31_0510

5. Udp-N-Acetyl-D-Glucosamine:Undecaprenyl-Diphospho-N-Acetylmuramoyl-L-Alanyl-Gamma-D-Glutamyl-Meso-2,6-Diaminopimeloyl-D-Alanyl-D-Alanine 4-Beta-N-Acetylglucosaminlytransferase, EC 2.4.1.227
   Undecaprenyl-diphospho-N-acetylmuramoyl-L-alanyl-D-glutamyl-meso-2-6-diaminopimeloyl-D-alanyl-D-alanine + UDP-N-acetylglucosamine ⇌ Undecaprenyl-diphospho-N-acetylmuramoyl--N-acetylglucosamine-L-ala-D-glu-meso-2-6-diaminopimeloyl-D-ala-D-ala + UDP  (cytosol)
   Genes: ftu:FTT_0811c or lxy:O159_16300

6. Udp-N-Acetyl-D-Glucosamine:N-Acetyl-Alpha-D-Muramyl(Oyl-L-Ala-Gamma-D-Glu-L-Lys-D-Ala-D-Ala)-Diphosphoundecaprenol 4-Beta-N-Acetylglucosaminlytransferase, EC 2.4.1.227
   UDP-N-acetylglucosamine + MurAc(oyl-L-Ala-D-gamma-Glu-L-Lys-D-Ala-D-Ala)-diphospho- undecaprenol ⇌ Undecaprenyl-diphospho-N-acetylmuramoyl-(N-acetylglucosamine)-L-alanyl-gamma-D-glutamyl-L-lysyl-D-alanyl-D-alanine + UDP  (cytosol)
   Genes: ftu:FTT_0811c or lxy:O159_16300

7. [Poly-N-Acetyl-D-Glucosaminyl-(1->4)-(N-Acetyl-D-Muramoylpentapeptide)]-Diphosphoundecaprenol:[N-Acetyl-D-Glucosaminyl-(1->4)-N-Acetyl-D-Muramoylpentapeptide]-Diphosphoundecaprenol Polysaccharidetransferase, EC 2.4.1.129
   Bactoprenyl diphosphate → Undecaprenyl-diphospho-N-acetylmuramoyl--N-acetylglucosamine-L-ala-D-glu-meso-2-6-diaminopimeloyl-D-ala-D-ala  (cytosol)
   Genes: amt:Amet_0335

Genes: halk:CUU95_12670, ftu:FTT_0422, net:Neut_0908, ftq:RO31_0510, psed:DM292_00360, lyz:DCE79_17135, bthu:YBT1518_15075, ftu:FTT_0811c, lxy:O159_16300, amt:Amet_0335